One subsystem of Path2Models BMID000000141404, a genome-scale metabolic model of Helicobacter pylori (strain B8): 7 reactions and 4 genes.
The model assigns no subsystems; reactions are grouped by the KEGG pathway of their KEGG reaction, so a group may be only a fragment of its pathway. Arrows are two-way because the pipeline did not curate directions.

reaction | equation | compartment | EC | gene rule | PMID
R07765 | H(+) + NADH(2-) + (2E)-Octadecenoyl-[acp] ⇌ Octadecanoyl-[acyl-carrier protein] + NAD(+) | intracellular | 1.3.1.93 | HPB8_1372 | -
R07764 | H2O + (2E)-Octadecenoyl-[acp] ⇌ 3-Hydroxyoctadecanoyl-[acp] | intracellular | 4.2.1.134 | HPB8_1544 | -
R07763 | H(+) + 3-Oxostearoyl-[acp] + NADPH ⇌ 3-Hydroxyoctadecanoyl-[acp] + NADP(+) | intracellular | 1.1.1.100 | HPB8_756 | -
R07759 | H(+) + 3-oxooctadecanoyl-CoA(4-) + NADPH ⇌ 3-hydroxyoctadecanoyl-CoA(4-) + NADP(+) | intracellular | 1.1.1.-, 1.1.1.211, 1.1.1.330 | HPB8_756 | -
R07762 | CO(2) + 3-Oxostearoyl-[acp] + holo-[acyl-carrier protein] ⇌ carboxyacetyl-[acyl-carrier protein] + palmitoyl-[acyl-carrier protein] | intracellular | 2.3.1.179, 2.3.1.199, 2.3.1.41 | HPB8_754 | -
Stearoyl-CoA hydrolase | H2O + stearoyl-CoA(4-) ⇌ H(+) + CoA + stearate | intracellular | 3.1.2.2, 3.1.2.20 | - | -
Palmitoyl-CoA hydrolase | H2O + palmitoyl-CoA ⇌ H(+) + palmitate + CoA | intracellular | 3.1.2.2, 3.1.2.22 | - | -

Subsystem: Biosynthesis of unsaturated fatty acids